Lipopolysaccharide Biosynthesis / Recycling in Ralstonia pickettii 12J
Subsystem of EMBL GEMs Ralstonia pickettii 12J, a genome-scale metabolic model of Ralstonia pickettii 12J. It holds 38 reactions and 35 genes.
The model file names no subsystems; reactions are grouped by the subsystem or pathway that their identifiers have in BiGG, VMH, KEGG or MetaCyc, so a group may be only a fragment of its pathway.

reaction | equation | compartment | EC | gene rule | PMID
3-deoxy -D-manno-octulosonic -acid 8-phosphate synthase | D-Arabinose 5-phosphate + H2O + Phosphoenolpyruvate → 3-Deoxy-D-manno-octulosonate 8-phosphate + Phosphate | cytosol | 2.5.1.55 | WP_004626127.1 | -
3-deoxy-manno-octulosonate-8-phosphatase | H2O + 3-Deoxy-D-manno-octulosonate 8-phosphate → 3-Deoxy-D-manno-2-octulosonate + Phosphate | cytosol | 3.1.3.45 | WP_009239181.1 | -
3-deoxy-manno-octulosonate cytidylyltransferase | CTP + 3-Deoxy-D-manno-2-octulosonate → CMP-3-deoxy-D-manno-octulosonate + Diphosphate | cytosol | 2.7.7.38 | WP_004631801.1 | -
3-deoxy-D-manno-octulosonic acid transferase | CMP-3-deoxy-D-manno-octulosonate + 2,3,2'3'-Tetrakis(beta-hydroxymyristoyl)-D-glucosaminyl-1,6-beta-D-glucosamine 1,4'-bisphosphate → CMP + H+ + KDO-lipid IV(A) | cytosol | 2.4.99.12 | WP_012435045.1 | -
3-deoxy-D-manno-octulosonic acid transferase | CMP-3-deoxy-D-manno-octulosonate + KDO-lipid IV(A) → CMP + H+ + KDO(2)-lipid IV(A) | cytosol | 2.4.99.13 | WP_012435045.1 | -
Endotoxin Synthesis (lauroyl transferase) | Dodecanoyl-ACP (n-C12:0ACP) + KDO(2)-lipid IV(A) → Acyl carrier protein + KDO(2)-lipid IV(A) with laurate | cytosol | 2.3.1.241 | D7S52_RS22795 [WP_009239318_1] | -
UDP-N-acetylglucosamine acyltransferase | (R)-3-Hydroxytetradecanoyl-[acyl-carrier protein] + UDP-N-acetyl-D-glucosamine ⇌ Acyl carrier protein + UDP-3-O-(3-hydroxytetradecanoyl)-N-acetylglucosamine | cytosol | 2.3.1.129 | WP_012435457.1 or WP_028866772.1 or (acpP [WP_004635650_1] and WP_012435457.1) | -
UDP-3-O-acetylglucosamine deacetylase | H2O + UDP-3-O-(3-hydroxytetradecanoyl)-N-acetylglucosamine → Acetate + UDP-3-O-(3-hydroxytetradecanoyl)-D-glucosamine | cytosol | 3.5.1.108 | WP_004633054.1 | -
UDP-3-O-(3-hydroxymyristoyl)glucosamine acyltransferase | (R)-3-Hydroxytetradecanoyl-[acyl-carrier protein] + UDP-3-O-(3-hydroxytetradecanoyl)-D-glucosamine → Acyl carrier protein + H+ + UDP-2,3-bis(3-hydroxytetradecanoyl)glucosamine | cytosol | 2.3.1.191 | WP_004626690.1 | -
Lipid A disaccaride synthase | 2,3-Bis(3-hydroxytetradecanoyl)-beta-D-glucosaminyl 1-phosphate + UDP-2,3-bis(3-hydroxytetradecanoyl)glucosamine → H+ + Lipid A Disaccharide + UDP | cytosol | 2.4.1.182 | WP_024541678.1 | -
Tetraacyldisaccharide 4'kinase | ATP + Lipid A Disaccharide → ADP + H+ + 2,3,2'3'-Tetrakis(beta-hydroxymyristoyl)-D-glucosaminyl-1,6-beta-D-glucosamine 1,4'-bisphosphate | cytosol | 2.7.1.130 | WP_012436306.1 | -
UDP-sugar hydrolase | H2O + UDP-2,3-bis(3-hydroxytetradecanoyl)glucosamine → 2 H+ + 2,3-Bis(3-hydroxytetradecanoyl)-beta-D-glucosaminyl 1-phosphate + UMP | cytosol | 3.6.1.54 | WP_012435288.1 or WP_012436075.1 | -
Endotoxin Synthesis (myristoyl transferase) | KDO(2)-lipid IV(A) with laurate + Myristoyl-ACP (n-C14:0ACP) → Acyl carrier protein + KDO(2)-lipid (A) | cytosol | 2.3.1.243 | - | -
Heptosyltransferase I (LPS core synthesis) | ADP-L-glycero-D-manno-heptose + KDO(2)-lipid (A) → ADP + H+ + Heptosyl-kdo2-lipidA | cytosol | 2.4 | WP_012435044.1 | -
Heptosyltransferase II (LPS core synthesis) | ADP-L-glycero-D-manno-heptose + Heptosyl-kdo2-lipidA → ADP + H+ + Heptosyl-heptosyl-kdo2-lipidA | cytosol | 2 | WP_004636133.1 or WP_012430845.1 | -
Glucosyltransferase (LPS core synthesis) (glucosyl-(1->4Hep1)-heptosyl-(1->3)-heptosyl-(1->5)-kdo2-lipidA) | Heptosyl-heptosyl-kdo2-lipidA + UDPglucose → H+ + UDP + Glucosyl-heptosyl-heptosyl-kdo2-lipidA | cytosol | - | WP_009241143.1 | -
Heptosyltransferase (LPS core synthesis) (heptosyl-(1->3Hep2)-glucosyl-(1->4Hep1)-heptosyl-(1->3)-heptosyl-(1->5)-kdo2-lipidA) | ADP-L-glycero-D-manno-heptose + Glucosyl-heptosyl-heptosyl-kdo2-lipidA → ADP + H+ + Heptosyl-glucosyl-heptosyl-heptosyl-kdo2-lipidA | cytosol | - | - | -
Geobacter metallireucens modelified lipid A transport via ABC system (periplasm) | ATP [cytosol] + H2O [cytosol] + Heptosyl-glucosyl-heptosyl-heptosyl-kdo2-lipidA [cytosol] → ADP [cytosol] + H+ [cytosol] + Phosphate [cytosol] + Heptosyl-glucosyl-heptosyl-heptosyl-kdo2-lipidA [periplasm] | several | - | WP_012430096.1 | -
4-amino-4-deoxy-L-arabinotransferase (LPS lipid A modification, periplasmic face of membrane)) | Undecaprenyl phosphate-4-amino-4-deoxy-L-arabinose + Heptosyl-glucosyl-heptosyl-heptosyl-kdo2-lipidA → Undecaprenyl phosphate + 4-Amino-4-deoxy-L-arabinose modified core oligosaccharide lipid A (G. metallireducens, variant 1) | periplasm | - | WP_012435406.1 | -
G. metallireducens core lipid A transport via ABC system (periplasm to extracellular) | ATP [cytosol] + H2O [cytosol] + 4-Amino-4-deoxy-L-arabinose modified core oligosaccharide lipid A (G. metallireducens, variant 1) [periplasm] → ADP [cytosol] + H+ [cytosol] + Phosphate [cytosol] + 4-Amino-4-deoxy-L-arabinose modified core oligosaccharide lipid A (G. metallireducens, variant 1) [extracellular space] | several | - | - | -
Undecaprenyl phosphate transport (cytoplasm to periplasm) | Undecaprenyl phosphate [periplasm] → Undecaprenyl phosphate [cytosol] | several | - | - | -
Undecaprenyl phosphate-L-Ara4FN transferase | Undecaprenyl phosphate + Uridine 5''-diphospho-{beta}-4-deoxy-4-formamido-L-arabinose → Undecaprenyl phosphate-4-amino-4-formyl-L-arabinose + UDP | cytosol | - | WP_004626514.1 or WP_008650723.1 or WP_009241142.1 | -
Undecaprenyl phosphate-L-Ara4FN formylase | H2O + Undecaprenyl phosphate-4-amino-4-formyl-L-arabinose → Formate + Undecaprenyl phosphate-4-amino-4-deoxy-L-arabinose | cytosol | - | WP_012435401.1 | -
Transport (cytoplasm to periplasm) | Undecaprenyl phosphate-4-amino-4-deoxy-L-arabinose [cytosol] → Undecaprenyl phosphate-4-amino-4-deoxy-L-arabinose [periplasm] | several | - | - | -
Lipid A transport via ABC system (periplasm) | ATP [cytosol] + H2O [cytosol] + KDO(2)-lipid (A) [cytosol] → ADP [cytosol] + H+ [cytosol] + Phosphate [cytosol] + KDO(2)-lipid (A) [periplasm] | several | - | WP_009241140.1 or WP_012430096.1 | -
Lipid A transport via vector (periplasm to extracellular) | KDO(2)-lipid (A) [periplasm] → KDO(2)-lipid (A) [extracellular space] | several | - | - | -
Endotoxin Synthesis (palmitoleoyl ACP) | Cis-hexadec-9-enoyl-[acyl-carrier protein] (n-C16:1) + KDO(2)-lipid IV(A) → Acyl carrier protein + KDO(2)-lipid IV(A) with palmitoleoyl | cytosol | - | WP_009239319.1 | -
Endotoxin Synthesis (myristoyl transferase) | KDO(2)-lipid IV(A) with palmitoleoyl + Myristoyl-ACP (n-C14:0ACP) → Acyl carrier protein + Cold adapted KDO(2)-lipid (A) | cytosol | - | - | -
Lipid (cold) A transport via ABC system (periplasm) | ATP [cytosol] + H2O [cytosol] + Cold adapted KDO(2)-lipid (A) [cytosol] → ADP [cytosol] + H+ [cytosol] + Phosphate [cytosol] + Cold adapted KDO(2)-lipid (A) [periplasm] | several | - | WP_009241140.1 | -
Cold lipid A transport via ABC system (periplasm to extracellular) | ATP [cytosol] + H2O [cytosol] + Cold adapted KDO(2)-lipid (A) [periplasm] → ADP [cytosol] + H+ [cytosol] + Phosphate [cytosol] + Cold adapted KDO(2)-lipid (A) [extracellular space] | several | - | - | -
Sedoheptulose 7-phosphate isomerase | Sedoheptulose 7-phosphate → D-Glycero-D-manno-heptose 7-phosphate | cytosol | 5.3.1.28 | WP_012430823.1 | -
D-glycero-D-manno-heptose 7-phosphate kinase | ATP + D-Glycero-D-manno-heptose 7-phosphate → ADP + D-Glycero-D-manno-heptose 1,7-bisphosphate + H+ | cytosol | - | WP_004629186.1 or WP_009239233.1 or WP_009241168.1 | -
D-glycero-D-manno-heptose 1,7-bisphosphate phosphatase | D-Glycero-D-manno-heptose 1,7-bisphosphate + H2O → D-Glycero-D-manno-heptose 1-phosphate + Phosphate | cytosol | - | WP_012430841.1 | -
D-glycero-D-manno-hepose 1-phosphate adenyltransferase | ATP + D-Glycero-D-manno-heptose 1-phosphate + H+ → ADP-D-glycero-D-manno-heptose + Diphosphate | cytosol | 2.7.7.70 | WP_004629186.1 or WP_009239233.1 or WP_009241168.1 | -
ADP-D-glycero-D-manno-heptose epimerase | ADP-D-glycero-D-manno-heptose → ADP-L-glycero-D-manno-heptose | cytosol | 5.1.3.20 | WP_012435141.1 | -
UDP-glucuronate C-4'' decarboxylase | Nicotinamide adenine dinucleotide + UDP-D-glucuronate → CO2 + Nicotinamide adenine dinucleotide - reduced + UDP-4-keto-pyranose | cytosol | 1.1.1.305 | D7S52_RS09070 [WP_012435402_1] | -
UDP-4''-ketopentose:UDP-4-amino-4-deoxy-L-arabinose aminotransferase | L-Glutamate + UDP-4-keto-pyranose ⇌ 2-Oxoglutarate + Uridine 5''-diphospho-{beta}-4-deoxy-4-amino-L-arabinose | cytosol | 2.6.1.87 | WP_012435404.1 | -
UDP-L-Ara4N formyltransferase | 10-Formyltetrahydrofolate + Uridine 5''-diphospho-{beta}-4-deoxy-4-amino-L-arabinose → H+ + 5,6,7,8-Tetrahydrofolate + Uridine 5''-diphospho-{beta}-4-deoxy-4-formamido-L-arabinose | cytosol | 2.1.2.13 | WP_012435403.1 | -

Genes: WP_012435141.1, D7S52_RS22795, WP_009239319.1, WP_009241143.1, WP_012430096.1, WP_004629186.1, WP_009239233.1, WP_009241168.1, WP_012430841.1, WP_012435044.1, WP_004636133.1, WP_012430845.1, WP_004631801.1, WP_009239181.1, WP_004626127.1, WP_012435406.1, WP_009241140.1, WP_024541678.1, WP_012435045.1, WP_012430823.1, WP_012436306.1, WP_004626690.1, WP_012435457.1, WP_028866772.1, acpP, D7S52_RS09070, WP_012435404.1, WP_004633054.1, WP_012435403.1, WP_012435401.1, WP_004626514.1, WP_008650723.1, WP_009241142.1, WP_012435288.1, WP_012436075.1